Path2Models BMID000000141321: Xylene degradation
Organism: Rhodospirillum rubrum (strain ATCC 11170 / NCIB 8255)
4 reactions and 2 genes.
The model assigns no subsystems; reactions are grouped by the KEGG pathway of their KEGG reaction, so a group may be only a fragment of its pathway. Arrows are two-way because the pipeline did not curate directions.

1. propanal:NAD+ oxidoreductase (CoA-acylating), EC 1.2.1.10, 1.2.1.27
   H(+) + NADH(2-) + propionyl-CoA(4-) <-> CoA + NAD(+) + propanal  (intracellular)
   Genes: Rru_A0914
   KEGG R09097

2. acetaldehyde:NAD+ oxidoreductase (CoA-acetylating), EC 1.2.1.10
   H(+) + NADH(2-) + acetyl-CoA(4-) <-> CoA + acetaldehyde + NAD(+)  (intracellular)
   Genes: MetaCyc_GCN1_935_MONOMER
   KEGG R00228

3. R05298, EC 4.1.3.-, 4.1.3.39
   pyruvate + propanal <-> 4-hydroxy-2-oxohexanoate  (intracellular)
   KEGG R05298

4. R05297, EC 4.2.1.132, 4.2.1.80
   2-Hydroxy-cis-hex-2,4-dienoate + H2O <-> 4-hydroxy-2-oxohexanoate  (intracellular)
   KEGG R05297, R05864

Genes: Rru_A0914, MetaCyc_GCN1_935_MONOMER